Pyruvate metabolism in Ligilactobacillus ruminis S23
Subsystem of Lactobacillus ruminis S23 (Tjmoutinho/Lactobacillus), a genome-scale metabolic model of Ligilactobacillus ruminis S23. It holds 6 reactions and 10 genes.
The model file names no subsystems; reactions are grouped by the subsystem or pathway that their identifiers have in BiGG, VMH, KEGG or MetaCyc, so a group may be only a fragment of its pathway.

1. (R)-Lactate:ferricytochrome-c 2-oxidoreductase (rxn00146_c), EC 1.1.2.4
   2 Cytochrome c3+ + D-Lactate <=> Pyruvate + 2 H+ + 2 Cytochrome c2+  (cytosol)
   Genes: 1402207_._4_._peg_._781

2. (R)-Lactate:NAD+ oxidoreductase (rxn00500_c), EC 1.1.1.28
   NAD + D-Lactate <=> NADH + Pyruvate + H+  (cytosol)
   Genes: 1402207_._4_._peg_._781 or 1402207_._4_._peg_._781

3. (S)-Lactate:ferricytochrome-c 2-oxidoreductase (rxn00145_c), EC 1.1.2.3
   2 Cytochrome c3+ + L-Lactate <=> Pyruvate + 2 H+ + 2 Cytochrome c2+  (cytosol)
   Genes: 1402207_._4_._peg_._1607 or 1402207_._4_._peg_._1787 or 1402207_._4_._peg_._1854 or 1402207_._4_._peg_._633

4. Acetyl-CoA:formate C-acetyltransferase (rxn00157_c), EC 2.3.1.54
   Acetyl-CoA + Formate <=> CoA + Pyruvate  (cytosol)
   Genes: 1402207_._4_._peg_._243 or 1402207_._4_._peg_._242

5. oxaloacetate carboxy-lyase (pyruvate-forming) (rxn00162_c), EC 1.1.1.38, 1.1.1.40, 4.1.1.112
   Oxaloacetate + H+ => CO2 + Pyruvate  (cytosol)
   Genes: 1402207_._4_._peg_._1395

6. Acetyl phosphate phosphohydrolase (rxn00227_c), EC 3.6.1.7
   H2O + Acetylphosphate => Phosphate + Acetate + H+  (cytosol)
   Genes: 1402207_._4_._peg_._2126 or 1402207_._4_._peg_._971